iSFxv_1172 (pascalaldo/bigg_models_data): Transport, Inner Membrane (part 1 of 2)
Organism: an organism or community that the file does not name
298 reactions and 191 genes.

1. 1,2 diacylglycerol transport via flipping (periplasm to cytoplasm, n-C12:0) (12DGR120tipp)
   1,2-Diacyl-sn-glycerol (didodecanoyl, n-C12:0) [periplasm] → 1,2-Diacyl-sn-glycerol (didodecanoyl, n-C12:0) [cytosol]

2. 1,2 diacylglycerol transport via flipping (periplasm to cytoplasm, n-C14:0) (12DGR140tipp)
   1,2-Diacyl-sn-glycerol (ditetradecanoyl, n-C14:0) [periplasm] → 1,2-Diacyl-sn-glycerol (ditetradecanoyl, n-C14:0) [cytosol]

3. 1,2 diacylglycerol transport via flipping (periplasm to cytoplasm, n-C14:1) (12DGR141tipp)
   1,2-Diacyl-sn-glycerol (ditetradec-7-enoyl, n-C14:1) [periplasm] → 1,2-Diacyl-sn-glycerol (ditetradec-7-enoyl, n-C14:1) [cytosol]

4. 1,2 diacylglycerol transport via flipping (periplasm to cytoplasm, n-C16:0) (12DGR160tipp)
   1,2-Diacyl-sn-glycerol (dihexadecanoyl, n-C16:0) [periplasm] → 1,2-Diacyl-sn-glycerol (dihexadecanoyl, n-C16:0) [cytosol]

5. 1,2 diacylglycerol transport via flipping (periplasm to cytoplasm, n-C16:1) (12DGR161tipp)
   1,2-Diacyl-sn-glycerol (dihexadec-9-enoyl, n-C16:1) [periplasm] → 1,2-Diacyl-sn-glycerol (dihexadec-9-enoyl, n-C16:1) [cytosol]

6. 1,2 diacylglycerol transport via flipping (periplasm to cytoplasm, n-C18:0) (12DGR180tipp)
   1,2-Diacyl-sn-glycerol (dioctadecanoyl, n-C18:0) [periplasm] → 1,2-Diacyl-sn-glycerol (dioctadecanoyl, n-C18:0) [cytosol]

7. 1,2 diacylglycerol transport via flipping (periplasm to cytoplasm, n-C18:1) (12DGR181tipp)
   1,2-Diacyl-sn-glycerol (dioctadec-11-enoyl, n-C18:1) [periplasm] → 1,2-Diacyl-sn-glycerol (dioctadec-11-enoyl, n-C18:1) [cytosol]

8. (R)-Propane-1,2-diol facilitated transport (periplasm) (12PPDRtpp)
   (R)-Propane-1,2-diol [periplasm] ⇌ (R)-Propane-1,2-diol [cytosol]

9. (S)-Propane-1,2-diol facilitated transport (periplasm) (12PPDStpp)
   (S)-Propane-1,2-diol [periplasm] ⇌ (S)-Propane-1,2-diol [cytosol]

10. 1,4-alpha-D-glucan transport via ABC system (periplasm) (14GLUCANabcpp)
   H2O [cytosol] + 1,4-alpha-D-glucan [periplasm] + ATP [cytosol] → H+ [cytosol] + ADP [cytosol] + 1,4-alpha-D-glucan [cytosol] + Phosphate [cytosol]
   Genes: SFxv_4547 and SFxv_4548 and SFxv_4549 and SFxv_4546

11. 2,3-diaminopropionate transport in via proton symport (23DAPPAt2pp)
   2,3-diaminopropionate [periplasm] + H+ [periplasm] → 2,3-diaminopropionate [cytosol] + H+ [cytosol]

12. 2-Acyl-sn-glycero-3-phosphatidate (n-C12:0) transporter via facilitated diffusion (periplasm) (2AGPA120tipp)
   2-dodecanoyl-sn-glycerol 3-phosphate [periplasm] → 2-dodecanoyl-sn-glycerol 3-phosphate [cytosol]
   Genes: SFxv_3120

13. 2-Acyl-sn-glycero-3-phosphatidate (n-C14:0) transporter via facilitated diffusion (periplasm) (2AGPA140tipp)
   2-tetradecanoyl-sn-glycerol 3-phosphate [periplasm] → 2-tetradecanoyl-sn-glycerol 3-phosphate [cytosol]
   Genes: SFxv_3120

14. 2-Acyl-sn-glycero-3-phosphatidate (n-C14:1) transporter via facilitated diffusion (periplasm) (2AGPA141tipp)
   2-tetradec-7-enoyl-sn-glycerol 3-phosphate [periplasm] → 2-tetradec-7-enoyl-sn-glycerol 3-phosphate [cytosol]
   Genes: SFxv_3120

15. 2-Acyl-sn-glycero-3-phosphatidate (n-C16:0) transporter via facilitated diffusion (periplasm) (2AGPA160tipp)
   2-hexadecanoyl-sn-glycerol 3-phosphate [periplasm] → 2-hexadecanoyl-sn-glycerol 3-phosphate [cytosol]
   Genes: SFxv_3120

16. 2-Acyl-sn-glycero-3-phosphatidate (n-C16:1) transporter via facilitated diffusion (periplasm) (2AGPA161tipp)
   2-hexadec-9-enoyl-sn-glycerol 3-phosphate [periplasm] → 2-hexadec-9-enoyl-sn-glycerol 3-phosphate [cytosol]
   Genes: SFxv_3120

17. 2-Acyl-sn-glycero-3-phosphatidate (n-C18:0) transporter via facilitated diffusion (periplasm) (2AGPA180tipp)
   2-octadecanoyl-sn-glycerol 3-phosphate [periplasm] → 2-octadecanoyl-sn-glycerol 3-phosphate [cytosol]
   Genes: SFxv_3120

18. 2-Acyl-sn-glycero-3-phosphatidate (n-C18:1) transporter via facilitated diffusion (periplasm) (2AGPA181tipp)
   2-octadec-11-enoyl-sn-glycerol 3-phosphate [periplasm] → 2-octadec-11-enoyl-sn-glycerol 3-phosphate [cytosol]
   Genes: SFxv_3120

19. 2-Acyl-sn-glycero-3-phosphoethanolamine (n-C12:0) transporter via facilitated diffusion (periplasm) (2AGPE120tipp)
   2-Acyl-sn-glycero-3-phosphoethanolamine (n-C12:0) [periplasm] → 2-Acyl-sn-glycero-3-phosphoethanolamine (n-C12:0) [cytosol]
   Genes: SFxv_3120

20. 2-Acyl-sn-glycero-3-phosphoethanolamine (n-C14:0) transporter via facilitated diffusion (periplasm) (2AGPE140tipp)
   2-Acyl-sn-glycero-3-phosphoethanolamine (n-C14:0) [periplasm] → 2-Acyl-sn-glycero-3-phosphoethanolamine (n-C14:0) [cytosol]
   Genes: SFxv_3120

21. 2-Acyl-sn-glycero-3-phosphoethanolamine (n-C14:1) transporter via facilitated diffusion (periplasm) (2AGPE141tipp)
   2-Acyl-sn-glycero-3-phosphoethanolamine (n-C14:1) [periplasm] → 2-Acyl-sn-glycero-3-phosphoethanolamine (n-C14:1) [cytosol]
   Genes: SFxv_3120

22. 2-Acyl-sn-glycero-3-phosphoethanolamine (n-C16:0) transporter via facilitated diffusion (periplasm) (2AGPE160tipp)
   2-Acyl-sn-glycero-3-phosphoethanolamine (n-C16:0) [periplasm] → 2-Acyl-sn-glycero-3-phosphoethanolamine (n-C16:0) [cytosol]
   Genes: SFxv_3120

23. 2-Acyl-sn-glycero-3-phosphoethanolamine (n-C16:1) transporter via facilitated diffusion (periplasm) (2AGPE161tipp)
   2-Acyl-sn-glycero-3-phosphoethanolamine (n-C16:1) [periplasm] → 2-Acyl-sn-glycero-3-phosphoethanolamine (n-C16:1) [cytosol]
   Genes: SFxv_3120

24. 2-Acyl-sn-glycero-3-phosphoethanolamine (n-C18:0) transporter via facilitated diffusion (periplasm) (2AGPE180tipp)
   2-Acyl-sn-glycero-3-phosphoethanolamine (n-C18:0) [periplasm] → 2-Acyl-sn-glycero-3-phosphoethanolamine (n-C18:0) [cytosol]
   Genes: SFxv_3120

25. 2-Acyl-sn-glycero-3-phosphoethanolamine (n-C18:1) transporter via facilitated diffusion (periplasm) (2AGPE181tipp)
   2-Acyl-sn-glycero-3-phosphoethanolamine (n-C18:1) [periplasm] → 2-Acyl-sn-glycero-3-phosphoethanolamine (n-C18:1) [cytosol]
   Genes: SFxv_3120

26. 2-Acyl-sn-glycero-3-phosphoglycerol (n-C12:0) transporter via facilitated diffusion (periplasm) (2AGPG120tipp)
   2-Acyl-sn-glycero-3-phosphoglycerol (n-C12:0) [periplasm] → 2-Acyl-sn-glycero-3-phosphoglycerol (n-C12:0) [cytosol]
   Genes: SFxv_3120

27. 2-Acyl-sn-glycero-3-phosphoglycerol (n-C14:0) transporter via facilitated diffusion (periplasm) (2AGPG140tipp)
   2-Acyl-sn-glycero-3-phosphoglycerol (n-C14:0) [periplasm] → 2-Acyl-sn-glycero-3-phosphoglycerol (n-C14:0) [cytosol]
   Genes: SFxv_3120

28. 2-Acyl-sn-glycero-3-phosphoglycerol (n-C14:1) transporter via facilitated diffusion (periplasm) (2AGPG141tipp)
   2-Acyl-sn-glycero-3-phosphoglycerol (n-C14:1) [periplasm] → 2-Acyl-sn-glycero-3-phosphoglycerol (n-C14:1) [cytosol]
   Genes: SFxv_3120

29. 2-Acyl-sn-glycero-3-phosphoglycerol (n-C16:0) transporter via facilitated diffusion (periplasm) (2AGPG160tipp)
   2-Acyl-sn-glycero-3-phosphoglycerol (n-C16:0) [periplasm] → 2-Acyl-sn-glycero-3-phosphoglycerol (n-C16:0) [cytosol]
   Genes: SFxv_3120

30. 2-Acyl-sn-glycero-3-phosphoglycerol (n-C16:1) transporter via facilitated diffusion (periplasm) (2AGPG161tipp)
   2-Acyl-sn-glycero-3-phosphoglycerol (n-C16:1) [periplasm] → 2-Acyl-sn-glycero-3-phosphoglycerol (n-C16:1) [cytosol]
   Genes: SFxv_3120

31. 2-Acyl-sn-glycero-3-phosphoglycerol (n-C18:0) transporter via facilitated diffusion (periplasm) (2AGPG180tipp)
   2-Acyl-sn-glycero-3-phosphoglycerol (n-C18:0) [periplasm] → 2-Acyl-sn-glycero-3-phosphoglycerol (n-C18:0) [cytosol]
   Genes: SFxv_3120

32. 2-Acyl-sn-glycero-3-phosphoglycerol (n-C18:1) transporter via facilitated diffusion (periplasm) (2AGPG181tipp)
   2-Acyl-sn-glycero-3-phosphoglycerol (n-C18:1) [periplasm] → 2-Acyl-sn-glycero-3-phosphoglycerol (n-C18:1) [cytosol]
   Genes: SFxv_3120

33. 3-hydroxypropionate transport via proton symport (periplasm) (3HPPtpp)
   H+ [cytosol] + 3-Hydroxypropanoate [cytosol] → 3-Hydroxypropanoate [periplasm] + H+ [periplasm]

34. 5-Methylthio-D-ribose transport via proton symport (periplasm) (5MTRtpp)
   H+ [cytosol] + 5-Methylthio-D-ribose [cytosol] → H+ [periplasm] + 5-Methylthio-D-ribose [periplasm]

35. acetaldehyde reversible transport (periplasm) (ACALDtpp)
   Acetaldehyde [periplasm] ⇌ Acetaldehyde [cytosol]
   Genes: none (spontaneous)

36. N-Acetyl-D-glucosamine transport via PEP:Pyr PTS  (periplasm) (ACGAptspp)
   N-Acetyl-D-glucosamine [periplasm] + Phosphoenolpyruvate [cytosol] → Pyruvate [cytosol] + N-Acetyl-D-glucosamine 6-phosphate [cytosol]
   Genes: (SFxv_2721 and SFxv_1257 and SFxv_2719 and SFxv_2720) or (SFxv_0679 and SFxv_2719 and SFxv_2720)

37. pyruvate reversible transport via proton symport (periplasm) (PYRt2rpp)
   Pyruvate [periplasm] + H+ [periplasm] ⇌ H+ [cytosol] + Pyruvate [cytosol]

38. N-acetyl-D-mannosamine transport via PTS  (periplasm) (ACMANAptspp)
   Phosphoenolpyruvate [cytosol] + N-Acetyl-D-mannosamine [periplasm] → N-Acetyl-D-mannosamine 6-phosphate [cytosol] + Pyruvate [cytosol]
   Genes: SFxv_1598 and SFxv_1597 and SFxv_1596 and SFxv_2719 and SFxv_2720

39. N-acetylmuramate transport via PEP:Pyr PTS (periplasm) (ACMUMptspp)
   N-Acetylmuramate [periplasm] + Phosphoenolpyruvate [cytosol] → Pyruvate [cytosol] + N-acetylmuramate 6-phosphate [cytosol]
   Genes: SFxv_2721 and SFxv_2734 and SFxv_2719 and SFxv_2720

40. N-acetylneuraminate proton symport (periplasm) (ACNAMt2pp)
   N-Acetylneuraminate [periplasm] + H+ [periplasm] → N-Acetylneuraminate [cytosol] + H+ [cytosol]
   Genes: SFxv_3572

41. O-Acetyl-L-serine export via facilitated transport (ACSERtpp)
   O-Acetyl-L-serine [cytosol] → O-Acetyl-L-serine [periplasm]
   Genes: SFxv_2897 or SFxv_1751

42. acetate reversible transport via proton symport (periplasm) (ACt2rpp)
   H+ [periplasm] + Acetate [periplasm] ⇌ Acetate [cytosol] + H+ [cytosol]

43. Na+/Acetate symport (periplasm) (ACt4pp)
   Sodium [periplasm] + Acetate [periplasm] → Acetate [cytosol] + Sodium [cytosol]
   Genes: SFxv_4504

44. adenine transport via proton symport (reversible) (periplasm) (ADEt2rpp)
   H+ [periplasm] + Adenine [periplasm] ⇌ H+ [cytosol] + Adenine [cytosol]
   Genes: SFxv_4022 or SFxv_4072

45. adenosine transport in via proton symport (periplasm) (ADNt2pp)
   H+ [periplasm] + Adenosine [periplasm] → H+ [cytosol] + Adenosine [cytosol]
   Genes: SFxv_3242 or SFxv_2705

46. Adenosylcobalamin transport via ABC system (periplasm) (ADOCBLabcpp)
   H2O [cytosol] + Adenosylcobalamin [periplasm] + ATP [cytosol] → H+ [cytosol] + ADP [cytosol] + Adenosylcobalamin [cytosol] + Phosphate [cytosol]
   Genes: SFxv_1703 and SFxv_1705 and SFxv_0158

47. 2-oxoglutarate reversible transport via symport (periplasm) (AKGt2rpp)
   2-Oxoglutarate [periplasm] + H+ [periplasm] ⇌ 2-Oxoglutarate [cytosol] + H+ [cytosol]
   Genes: SFxv_2906

48. D-alanyl-D-alanine (DalaDala) transport via ABC system (periplasm) (ALAALAabcpp)
   H2O [cytosol] + D-Alanyl-D-alanine [periplasm] + ATP [cytosol] → H+ [cytosol] + ADP [cytosol] + Phosphate [cytosol] + D-Alanyl-D-alanine [cytosol]
   Genes: SFxv_3902 and SFxv_3900 and SFxv_3899 and SFxv_3898 and SFxv_3897

49. L-alanine transport via ABC system (periplasm) (ALAabcpp)
   H2O [cytosol] + L-Alanine [periplasm] + ATP [cytosol] → Phosphate [cytosol] + H+ [cytosol] + ADP [cytosol] + L-Alanine [cytosol]
   Genes: SFxv_3788 and SFxv_3789 and SFxv_3791 and SFxv_3794 and SFxv_3790

50. L-alanine reversible transport via proton symport (periplasm) (ALAt2rpp)
   H+ [periplasm] + L-Alanine [periplasm] ⇌ H+ [cytosol] + L-Alanine [cytosol]

51. L-alanine transport in via proton symport (periplasm) (ALAt2pp)
   H+ [periplasm] + L-Alanine [periplasm] → H+ [cytosol] + L-Alanine [cytosol]
   Genes: SFxv_4667

52. aerobactin transport via ABC system (periplasm) (ARBTNabcpp)
   H2O [cytosol] + Aerobactin [periplasm] + ATP [cytosol] → Aerobactin [cytosol] + H+ [cytosol] + ADP [cytosol] + Phosphate [cytosol]
   Genes: SFxv_0153 and SFxv_0151 and SFxv_0152

53. arbutin transport via PEP:Pyr PTS (periplasm) (ARBTptspp)
   Arbutin [periplasm] + Phosphoenolpyruvate [cytosol] → Arbutin 6-phosphate [cytosol] + Pyruvate [cytosol]
   Genes: SFxv_4068 and SFxv_2719 and SFxv_2720

54. L-ascorbate transport via PEP:Pyr PTS (periplasm) (ASCBptspp)
   Phosphoenolpyruvate [cytosol] + L-Ascorbate [periplasm] → Pyruvate [cytosol] + L-ascorbate-6-phosphate [cytosol]
   Genes: SFxv_2719 and SFxv_2720 and SFxv_4741 and SFxv_4740 and SFxv_4739

55. L-asparagine transport via ABC system (periplasm) (ASNabcpp)
   H2O [cytosol] + L-Asparagine [periplasm] + ATP [cytosol] → Phosphate [cytosol] + H+ [cytosol] + ADP [cytosol] + L-Asparagine [cytosol]

56. arsenite efflux via ATP hydrolysis (periplasm) (ASO3t8pp), EC 3.6.3.16
   H2O [cytosol] + arsenite [cytosol] + ATP [cytosol] → Phosphate [cytosol] + H+ [cytosol] + ADP [cytosol] + arsenite [periplasm]
   Genes: SFxv_3853

57. L-aspartate transport via ABC system (periplasm) (ASPabcpp), EC 3.6.3.21
   H2O [cytosol] + L-Aspartate [periplasm] + ATP [cytosol] → Phosphate [cytosol] + H+ [cytosol] + ADP [cytosol] + L-Aspartate [cytosol]
   Genes: SFxv_0693 and SFxv_0694 and SFxv_0695 and SFxv_0696

58. L-aspartate transport in via proton symport (periplasm) reversible (ASPt2rpp)
   H+ [periplasm] + L-Aspartate [periplasm] ⇌ L-Aspartate [cytosol] + H+ [cytosol]

59. succinate:aspartate antiporter (periplasm) (SUCASPtpp)
   L-Aspartate [periplasm] + Succinate [cytosol] ⇌ Succinate [periplasm] + L-Aspartate [cytosol]
   Genes: SFxv_4681 or SFxv_4474 or SFxv_0726 Closed in the default model.

60. succinate transport via proton symport (2 H) (periplasm) (SUCCt2_2pp)
   Succinate [periplasm] + 2 H+ [periplasm] → 2 H+ [cytosol] + Succinate [cytosol]
   Genes: SFxv_3881

61. succinate transport out via proton antiport (periplasm) (SUCCt3pp)
   H+ [periplasm] + Succinate [cytosol] → H+ [cytosol] + Succinate [periplasm]

62. Succintate transport via proton symport (3 H) (periplasm) (SUCCt2_3pp)
   Succinate [periplasm] + 3 H+ [periplasm] → 3 H+ [cytosol] + Succinate [cytosol]
   Genes: SFxv_4474 or SFxv_4681

63. succinate:fumarate antiporter (periplasm) (SUCFUMtpp)
   Fumarate [periplasm] + Succinate [cytosol] ⇌ Succinate [periplasm] + Fumarate [cytosol]
   Genes: SFxv_4474 or SFxv_0726 or SFxv_4681 Closed in the default model.

64. succinate:malate antiporter (periplasm) (SUCMALtpp)
   L-Malate [periplasm] + Succinate [cytosol] ⇌ Succinate [periplasm] + L-Malate [cytosol]
   Genes: SFxv_4681 or SFxv_4474 or SFxv_0726 Closed in the default model.

65. L-malate transport out via proton antiport (periplasm) (MALt3pp)
   H+ [periplasm] + L-Malate [cytosol] → L-Malate [periplasm] + H+ [cytosol]

66. Malate transport via proton symport (2 H) (periplasm) (MALt2_2pp)
   L-Malate [periplasm] + 2 H+ [periplasm] → 2 H+ [cytosol] + L-Malate [cytosol]
   Genes: SFxv_3881

67. Malate transport via proton symport (3 H) (periplasm) (MALt2_3pp)
   L-Malate [periplasm] + 3 H+ [periplasm] → 3 H+ [cytosol] + L-Malate [cytosol]
   Genes: SFxv_4474 or SFxv_4681

68. succinate:D-tartrate antiporter (periplasm) (SUCTARTtpp)
   D-tartrate [periplasm] + Succinate [cytosol] ⇌ Succinate [periplasm] + D-tartrate [cytosol]
   Genes: SFxv_4474 Closed in the default model.

69. Tartrate/succinate antiporter (periplasm) (TARTRt7pp)
   L-tartrate [periplasm] + Succinate [cytosol] ⇌ Succinate [periplasm] + L-tartrate [cytosol]
   Genes: SFxv_3409

70. Aspartate transport via proton symport (2 H) (periplasm) (ASPt2_2pp)
   L-Aspartate [periplasm] + 2 H+ [periplasm] → 2 H+ [cytosol] + L-Aspartate [cytosol]
   Genes: SFxv_3881

71. L-asparate transport via proton symport (3 H) (periplasm) (ASPt2_3pp)
   L-Aspartate [periplasm] + 3 H+ [periplasm] → 3 H+ [cytosol] + L-Aspartate [cytosol]
   Genes: SFxv_4681 or SFxv_4474

72. L-aspartate transport in via proton symport (periplasm) (ASPt2pp)
   L-Aspartate [periplasm] + H+ [periplasm] → H+ [cytosol] + L-Aspartate [cytosol]
   Genes: SFxv_4514

73. beta-alanine transport in via proton symport (periplasm) (BALAt2pp)
   beta-Alanine [periplasm] + H+ [periplasm] → beta-Alanine [cytosol] + H+ [cytosol]
   Genes: SFxv_4667

74. Biotin transport via proton symport (periplasm) (BTNt2ipp)
   Biotin [periplasm] + H+ [periplasm] → Biotin [cytosol] + H+ [cytosol]

75. butanesulfonate transport via ABC system (periplasm) (BUTSO3abcpp)
   H2O [cytosol] + butanesulfonate [periplasm] + ATP [cytosol] → H+ [cytosol] + butanesulfonate [cytosol] + Phosphate [cytosol] + ADP [cytosol]
   Genes: SFxv_0267 and SFxv_0266 and SFxv_0265

76. Cobinamide transport via ABC system (uptake, periplasm) (CBIuabcpp), EC 3.6.3.33
   H2O [cytosol] + Cobinamide [periplasm] + ATP [cytosol] → Phosphate [cytosol] + H+ [cytosol] + ADP [cytosol] + Cobinamide [cytosol]
   Genes: SFxv_1703 and SFxv_1705 and SFxv_0158

77. Cob(1)alamin transport via ABC system (periplasm) (CBL1abcpp), EC 3.6.3.33
   H2O [cytosol] + Cob(I)alamin [periplasm] + ATP [cytosol] → Phosphate [cytosol] + H+ [cytosol] + Cob(I)alamin [cytosol] + ADP [cytosol]
   Genes: SFxv_1703 and SFxv_1705 and SFxv_0158

78. L-Cysteinylglycine (Cys-Gly) transport via ABC system (periplasm) (CGLYabcpp)
   H2O [cytosol] + Cys-Gly [periplasm] + ATP [cytosol] → Phosphate [cytosol] + H+ [cytosol] + ADP [cytosol] + Cys-Gly [cytosol]
   Genes: SFxv_3902 and SFxv_3900 and SFxv_3899 and SFxv_3898 and SFxv_3897

79. choline transport via ABC system (periplasm) (CHLabcpp)
   H2O [cytosol] + ATP [cytosol] + Choline [periplasm] → Phosphate [cytosol] + Choline [cytosol] + ADP [cytosol] + H+ [cytosol]
   Genes: SFxv_2444 and SFxv_2445 and SFxv_2446 and SFxv_2447

80. chitobiose transport via PEP:Pyr PTS (periplasm) (CHTBSptspp)
   Phosphoenolpyruvate [cytosol] + N,N'-diacetylchitobiose [periplasm] → Pyruvate [cytosol] + diacetylchitobiose-6-phosphate [cytosol]
   Genes: SFxv_2720

81. citrate transport out via proton antiport (periplasm) (CITt3pp)
   H+ [periplasm] + Citrate [cytosol] → H+ [cytosol] + Citrate [periplasm]

82. CO2 transporter via diffusion (periplasm) (CO2tpp)
   CO2 [periplasm] ⇌ CO2 [cytosol]
   Genes: none (spontaneous)

83. coprogen transport via ABC system (periplasm) (CPGNabcpp)
   coprogen [periplasm] + H2O [cytosol] + ATP [cytosol] → Phosphate [cytosol] + H+ [cytosol] + ADP [cytosol] + coprogen [cytosol]
   Genes: SFxv_0153 and SFxv_0151 and SFxv_0152

84. L-carnitine transport via ABC system (periplasm) (CRNabcpp)
   H2O [cytosol] + L-Carnitine [periplasm] + ATP [cytosol] → Phosphate [cytosol] + H+ [cytosol] + ADP [cytosol] + L-Carnitine [cytosol]
   Genes: SFxv_2967 and SFxv_2968 and SFxv_2969

85. L-carnitine outward transport (H+ antiport) (CRNt2rpp)
   L-Carnitine [periplasm] + H+ [periplasm] ⇌ H+ [cytosol] + L-Carnitine [cytosol]
   Genes: SFxv_4486

86. Carnitine/butyrobetaine antiporter (periplasm) (CRNt7pp)
   L-Carnitine [periplasm] + gamma-butyrobetaine [cytosol] → gamma-butyrobetaine [periplasm] + L-Carnitine [cytosol]
   Genes: SFxv_0038

87. crotonobetaine transport via ABC system (periplasm) (CTBTabcpp)
   H2O [cytosol] + crotonobetaine [periplasm] + ATP [cytosol] → Phosphate [cytosol] + H+ [cytosol] + ADP [cytosol] + crotonobetaine [cytosol]
   Genes: SFxv_2967 and SFxv_2968 and SFxv_2969

88. cronobetaine outward transport (H+ antiport) (CTBTt2rpp)
   crotonobetaine [periplasm] + H+ [periplasm] ⇌ H+ [cytosol] + crotonobetaine [cytosol]
   Genes: SFxv_4486

89. D-cysteine uptake via ABC system (periplasm) (CYSDabcpp)
   H2O [cytosol] + D-Cysteine [periplasm] + ATP [cytosol] → D-Cysteine [cytosol] + H+ [cytosol] + ADP [cytosol] + Phosphate [cytosol]

90. cytidine transport in via proton symport (periplasm) (CYTDt2pp)
   Cytidine [periplasm] + H+ [periplasm] → H+ [cytosol] + Cytidine [cytosol]
   Genes: SFxv_2705 or SFxv_3242

91. D-lactate transport via proton symport (periplasm) (D-LACt2pp)
   D-Lactate [periplasm] + H+ [periplasm] ⇌ H+ [cytosol] + D-Lactate [cytosol]
   Genes: SFxv_3970 or SFxv_3308

92. deoxyadenosine transport in via proton symport (periplasm) (DADNt2pp)
   Deoxyadenosine [periplasm] + H+ [periplasm] → Deoxyadenosine [cytosol] + H+ [cytosol]
   Genes: SFxv_3242 or SFxv_2705

93. D-alanine transport in via proton symport (periplasm) (DALAt2pp)
   D-Alanine [periplasm] + H+ [periplasm] → H+ [cytosol] + D-Alanine [cytosol]
   Genes: SFxv_4667

94. M-diaminopimelic acid ABC transport (periplasm) (DAPabcpp)
   H2O [cytosol] + meso-2,6-Diaminoheptanedioate [periplasm] + ATP [cytosol] → Phosphate [cytosol] + H+ [cytosol] + ADP [cytosol] + meso-2,6-Diaminoheptanedioate [cytosol]

95. deoxycytidine transport in via proton symport (periplasm) (DCYTt2pp)
   Deoxycytidine [periplasm] + H+ [periplasm] → Deoxycytidine [cytosol] + H+ [cytosol]
   Genes: SFxv_2705 or SFxv_3242

96. deoxyguanosine transport in via proton symport (periplasm) (DGSNt2pp)
   H+ [periplasm] + Deoxyguanosine [periplasm] → Deoxyguanosine [cytosol] + H+ [cytosol]
   Genes: SFxv_3242

97. Dihydroxyacetone transport via facilitated diffusion (periplasm) (DHAtpp)
   Dihydroxyacetone [periplasm] ⇌ Dihydroxyacetone [cytosol]

98. deoxyinosine transport in via proton symport (periplasm) (DINSt2pp)
   Deoxyinosine [periplasm] + H+ [periplasm] → H+ [cytosol] + Deoxyinosine [cytosol]
   Genes: SFxv_3242

99. Dimethyl sulfoxide transport via diffusion (periplasm) (DMSOtpp)
   Dimethyl sulfoxide [periplasm] ⇌ Dimethyl sulfoxide [cytosol]
   Genes: none (spontaneous)

100. D-serine transport in via proton symport (periplasm) (DSERt2pp)
   D-Serine [periplasm] + H+ [periplasm] → D-Serine [cytosol] + H+ [cytosol]
   Genes: SFxv_4667

101. deoxyuridine transport in via proton symport (periplasm) (DURIt2pp)
   Deoxyuridine [periplasm] + H+ [periplasm] → Deoxyuridine [cytosol] + H+ [cytosol]
   Genes: SFxv_3242 or SFxv_2705

102. ethanolamine transport in via proton symport (ETHAt2pp)
   Ethanolamine [periplasm] + H+ [periplasm] → H+ [cytosol] + Ethanolamine [cytosol]

103. ethanol reversible transport via diffusion (periplasm) (ETOHtrpp)
   Ethanol [periplasm] ⇌ Ethanol [cytosol]
   Genes: none (spontaneous)

104. Fructose-6-phosphate transport via phosphate antiport (periplasm) (F6Pt6_2pp)
   D-Fructose 6-phosphate [periplasm] + 2 Phosphate [cytosol] → D-Fructose 6-phosphate [cytosol] + 2 Phosphate [periplasm]
   Genes: SFxv_4127

105. formaldehyde transport via diffusion (periplasm) (FALDtpp)
   Formaldehyde [periplasm] ⇌ Formaldehyde [cytosol]
   Genes: none (spontaneous)

106. enterochelin transport (secretion) (FEENTERtpp)
   Enterochelin [cytosol] + H+ [periplasm] → Enterochelin [periplasm] + H+ [cytosol]
   Genes: SFxv_0558

107. D-fructuronate transport via proton symport, reversible (periplasm) (FRUURt2rpp)
   D-Fructuronate [periplasm] + H+ [periplasm] ⇌ H+ [cytosol] + D-Fructuronate [cytosol]
   Genes: SFxv_4582

108. Fructose transport via PEP:Pyr PTS (f6p generating) (periplasm) (FRUpts2pp)
   D-Fructose [periplasm] + Phosphoenolpyruvate [cytosol] → Pyruvate [cytosol] + D-Fructose 6-phosphate [cytosol]
   Genes: SFxv_1598 and SFxv_1597 and SFxv_1596 and SFxv_2719 and SFxv_2720

109. D-fructose transport via PEP:Pyr PTS (periplasm) (FRUptspp)
   D-Fructose [periplasm] + Phosphoenolpyruvate [cytosol] → Pyruvate [cytosol] + D-Fructose 1-phosphate [cytosol]
   Genes: SFxv_2485 and SFxv_2487 and SFxv_2719 and SFxv_2720

110. L-fucose transport via proton symport (periplasm) (FUCtpp)
   L-Fucose [periplasm] + H+ [periplasm] ⇌ H+ [cytosol] + L-Fucose [cytosol]
   Genes: SFxv_3088

111. Fumarate transport via proton symport (2 H) (periplasm) (FUMt2_2pp)
   Fumarate [periplasm] + 2 H+ [periplasm] → 2 H+ [cytosol] + Fumarate [cytosol]
   Genes: SFxv_3881

112. Fumarate transport via proton symport (3 H) (periplasm) (FUMt2_3pp)
   Fumarate [periplasm] + 3 H+ [periplasm] → 3 H+ [cytosol] + Fumarate [cytosol]
   Genes: SFxv_4681 or SFxv_4474 or SFxv_0726

113. sn-glycerol-3-phosphocholine transport via ABC system (periplasm) (G3PCabcpp)
   sn-Glycero-3-phosphocholine [periplasm] + H2O [cytosol] + ATP [cytosol] → Phosphate [cytosol] + H+ [cytosol] + ADP [cytosol] + sn-Glycero-3-phosphocholine [cytosol]
   Genes: SFxv_3786 and SFxv_3787 and SFxv_3784 and SFxv_3785

114. sn-glycerol-3-phosphoethanolamine transport via ABC system (periplasm) (G3PEabcpp)
   H2O [cytosol] + sn-Glycero-3-phosphoethanolamine [periplasm] + ATP [cytosol] → Phosphate [cytosol] + H+ [cytosol] + ADP [cytosol] + sn-Glycero-3-phosphoethanolamine [cytosol]
   Genes: SFxv_3786 and SFxv_3787 and SFxv_3784 and SFxv_3785

115. sn-glycerol-3-phosphoglycerol transport via ABC system (periplasm) (G3PGabcpp)
   H2O [cytosol] + Glycerophosphoglycerol [periplasm] + ATP [cytosol] → Glycerophosphoglycerol [cytosol] + Phosphate [cytosol] + H+ [cytosol] + ADP [cytosol]
   Genes: SFxv_3786 and SFxv_3787 and SFxv_3784 and SFxv_3785

116. sn-glycerol-3-phosphoethanolamine transport via ABC system (periplasm) (G3PIabcpp)
   sn-Glycero-3-phospho-1-inositol [periplasm] + H2O [cytosol] + ATP [cytosol] → Phosphate [cytosol] + H+ [cytosol] + ADP [cytosol] + sn-Glycero-3-phospho-1-inositol [cytosol]
   Genes: SFxv_3786 and SFxv_3787 and SFxv_3784 and SFxv_3785

117. sn-glycerol-3-phosphoserine transport via ABC system (periplasm) (G3PSabcpp)
   H2O [cytosol] + Glycerophosphoserine [periplasm] + ATP [cytosol] → Phosphate [cytosol] + H+ [cytosol] + ADP [cytosol] + Glycerophosphoserine [cytosol]
   Genes: SFxv_3786 and SFxv_3787 and SFxv_3784 and SFxv_3785

118. Glucose-6-phosphate transport via phosphate antiport (periplasm) (G6Pt6_2pp)
   2 Phosphate [cytosol] + D-Glucose 6-phosphate [periplasm] → 2 Phosphate [periplasm] + D-Glucose 6-phosphate [cytosol]
   Genes: SFxv_4127

119. L-galactonate transport via proton symport (periplasm) (GALCTNLt2pp)
   L-Galactonate [periplasm] + H+ [periplasm] → H+ [cytosol] + L-Galactonate [cytosol]
   Genes: SFxv_4781

120. D-galactonate transport via proton symport (periplasm) (GALCTNt2pp)
   D-Galactonate [periplasm] + H+ [periplasm] → H+ [cytosol] + D-Galactonate [cytosol]
   Genes: SFxv_4101

121. D-galactarte transport via proton symport, reversible (periplasm) (GALCTt2rpp)
   D-Galactarate [periplasm] + H+ [periplasm] ⇌ D-Galactarate [cytosol] + H+ [cytosol]
   Genes: SFxv_3074 or SFxv_3474

122. Galactitol transport via PEP:Pyr PTS (periplasm) (GALTptspp)
   Galactitol [periplasm] + Phosphoenolpyruvate [cytosol] → Galactitol 1-phosphate [cytosol] + Pyruvate [cytosol]
   Genes: SFxv_2385 and SFxv_2384 and SFxv_2383 and SFxv_2719 and SFxv_2720

123. D-galacturonate transport via proton symport, reversible (periplasm) (GALURt2rpp)
   D-Galacturonate [periplasm] + H+ [periplasm] ⇌ D-Galacturonate [cytosol] + H+ [cytosol]
   Genes: SFxv_3440

124. D-galactose transport via ABC system (periplasm) (GALabcpp), EC 3.6.3.17
   H2O [cytosol] + D-Galactose [periplasm] + ATP [cytosol] → Phosphate [cytosol] + H+ [cytosol] + ADP [cytosol] + D-Galactose [cytosol]
   Genes: SFxv_2466 and SFxv_2467 and SFxv_2465

125. D-galactose transport in via proton symport (periplasm) (GALt2pp)
   H+ [periplasm] + D-Galactose [periplasm] → H+ [cytosol] + D-Galactose [cytosol]
   Genes: SFxv_3215

126. D-Glucosamine 6-phosphate transport via phosphate antiport (periplasm) (GAM6Pt6_2pp)
   2 Phosphate [cytosol] + D-Glucosamine 6-phosphate [periplasm] → 2 Phosphate [periplasm] + D-Glucosamine 6-phosphate [cytosol]
   Genes: SFxv_4127

127. D-glucosamine transport via PEP:Pyr PTS (periplasm) (GAMptspp)
   D-Glucosamine [periplasm] + Phosphoenolpyruvate [cytosol] → Pyruvate [cytosol] + D-Glucosamine 6-phosphate [cytosol]
   Genes: SFxv_1598 and SFxv_1597 and SFxv_1596 and SFxv_2719 and SFxv_2720

128. D-gluconate transport via proton symport, reversible (periplasm) (GLCNt2rpp)
   D-Gluconate [periplasm] + H+ [periplasm] ⇌ H+ [cytosol] + D-Gluconate [cytosol]
   Genes: SFxv_4582 or SFxv_3775 or SFxv_3754

129. D-glucarate transport via proton symport, reversible (periplasm) (GLCRt2rpp)
   D-Glucarate [periplasm] + H+ [periplasm] ⇌ H+ [cytosol] + D-Glucarate [cytosol]
   Genes: SFxv_3474 or SFxv_3074

130. D-glucuronate transport via proton symport, reversible (periplasm) (GLCURt2rpp)
   H+ [periplasm] + D-Glucuronate [periplasm] ⇌ H+ [cytosol] + D-Glucuronate [cytosol]
   Genes: SFxv_3440

131. D-glucose transport via ABC system (periplasm) (GLCabcpp), EC 3.6.3.17
   H2O [cytosol] + D-Glucose [periplasm] + ATP [cytosol] → Phosphate [cytosol] + ADP [cytosol] + D-Glucose [cytosol] + H+ [cytosol]
   Genes: SFxv_2466 and SFxv_2467 and SFxv_2465

132. D-glucose transport via PEP:Pyr PTS (periplasm) (GLCptspp)
   Phosphoenolpyruvate [cytosol] + D-Glucose [periplasm] → Pyruvate [cytosol] + D-Glucose 6-phosphate [cytosol]
   Genes: (SFxv_2721 and SFxv_1847 and SFxv_2719 and SFxv_2720) or (SFxv_2721 and SFxv_1257 and SFxv_2719 and SFxv_2720) or (SFxv_1598 and SFxv_1597 and SFxv_1596 and SFxv_2719 and SFxv_2720)

133. D-glucose transport in via proton symport (periplasm) (GLCt2pp)
   H+ [periplasm] + D-Glucose [periplasm] → H+ [cytosol] + D-Glucose [cytosol]
   Genes: SFxv_3215

134. L-glutamine transport via ABC system (periplasm) (GLNabcpp), EC 3.6.3.21
   H2O [cytosol] + L-Glutamine [periplasm] + ATP [cytosol] → L-Glutamine [cytosol] + Phosphate [cytosol] + ADP [cytosol] + H+ [cytosol]
   Genes: SFxv_0830 and SFxv_0829 and SFxv_0828

135. L-glutamate transport via ABC system (periplasm) (GLUabcpp), EC 3.6.3.21
   H2O [cytosol] + L-Glutamate [periplasm] + ATP [cytosol] → Phosphate [cytosol] + H+ [cytosol] + ADP [cytosol] + L-Glutamate [cytosol]
   Genes: SFxv_0693 and SFxv_0694 and SFxv_0695 and SFxv_0696

136. 4-aminobutyrate/glutamate antiport (periplasm) (GLUABUTt7pp)
   L-Glutamate [periplasm] + 4-Aminobutanoate [cytosol] ⇌ 4-Aminobutanoate [periplasm] + L-Glutamate [cytosol]
   Genes: SFxv_1943

137. 4-aminobutyrate transport in via proton symport (periplasm) (ABUTt2pp)
   4-Aminobutanoate [periplasm] + H+ [periplasm] → H+ [cytosol] + 4-Aminobutanoate [cytosol]
   Genes: SFxv_2949

138. L-glutamate transport via proton symport, reversible (periplasm) (GLUt2rpp)
   L-Glutamate [periplasm] + H+ [periplasm] ⇌ H+ [cytosol] + L-Glutamate [cytosol]
   Genes: SFxv_4514

139. Na+/glutamate symport (periplasm) (GLUt4pp)
   Sodium [periplasm] + L-Glutamate [periplasm] → L-Glutamate [cytosol] + Sodium [cytosol]
   Genes: SFxv_4021

140. Glyceraldehyde facilitated diffusion (periplasm) (GLYALDtpp)
   D-Glyceraldehyde [periplasm] ⇌ D-Glyceraldehyde [cytosol]
   Genes: SFxv_4366

141. Glycine betaine transport via ABC system (periplasm) (GLYBabcpp)
   H2O [cytosol] + Glycine betaine [periplasm] + ATP [cytosol] → Phosphate [cytosol] + H+ [cytosol] + ADP [cytosol] + Glycine betaine [cytosol]
   Genes: SFxv_2444 and SFxv_2445 and SFxv_2446 and SFxv_2447

142. Glycine betaine transport via proton symport (periplasm) (GLYBt2pp)
   Glycine betaine [periplasm] + H+ [periplasm] → H+ [cytosol] + Glycine betaine [cytosol]
   Genes: SFxv_4486

143. sn-Glycerol 2-phosphate transport via ABC system (periplasm) (GLYC2Pabcpp)
   H2O [cytosol] + Glycerol 2-phosphate [periplasm] + ATP [cytosol] → Phosphate [cytosol] + H+ [cytosol] + ADP [cytosol] + Glycerol 2-phosphate [cytosol]
   Genes: SFxv_3786 and SFxv_3787 and SFxv_3784 and SFxv_3785

144. sn-Glycerol 3-phosphate transport via ABC system (periplasm) (GLYC3Pabcpp), EC 3.6.3.20
   H2O [cytosol] + Glycerol 3-phosphate [periplasm] + ATP [cytosol] → Phosphate [cytosol] + H+ [cytosol] + Glycerol 3-phosphate [cytosol] + ADP [cytosol]
   Genes: SFxv_3786 and SFxv_3787 and SFxv_3784 and SFxv_3785

145. Glycerol-3-phosphate : phosphate antiporter (periplasm) (GLYC3Pt6pp)
   Phosphate [cytosol] + Glycerol 3-phosphate [periplasm] → Glycerol 3-phosphate [cytosol] + Phosphate [periplasm]
   Genes: SFxv_2563

146. D-glycerate transport via proton symport, reversible (periplasm) (GLYCAt2rpp)
   (R)-Glycerate [periplasm] + H+ [periplasm] ⇌ H+ [cytosol] + (R)-Glycerate [cytosol]
   Genes: SFxv_3074 or SFxv_3474

147. glycolate transport via proton symport, reversible (periplasm) (GLYCLTt2rpp)
   Glycolate [periplasm] + H+ [periplasm] ⇌ H+ [cytosol] + Glycolate [cytosol]
   Genes: SFxv_3970 or SFxv_3308

148. glycolate transport via sodium symport (periplasm) (GLYCLTt4pp)
   Sodium [periplasm] + Glycolate [periplasm] → Sodium [cytosol] + Glycolate [cytosol]
   Genes: SFxv_4504

149. glycerol transport via channel (periplasm) (GLYCtpp)
   Glycerol [cytosol] ⇌ Glycerol [periplasm]
   Genes: SFxv_4366 (can also be spontaneous)

150. glycine transport in via proton symport (periplasm) (GLYt2pp)
   Glycine [periplasm] + H+ [periplasm] → Glycine [cytosol] + H+ [cytosol]
   Genes: SFxv_4667

151. glycine reversible transport via proton symport (periplasm) (GLYt2rpp)
   H+ [periplasm] + Glycine [periplasm] ⇌ Glycine [cytosol] + H+ [cytosol]

152. guanosine transport in via proton symport (periplasm) (GSNt2pp)
   Guanosine [periplasm] + H+ [periplasm] → H+ [cytosol] + Guanosine [cytosol]
   Genes: SFxv_3242